One subsystem of KBase model GCF_000626635.1, a genome-scale metabolic model of Draconibacterium orientale: 3 reactions and 16 genes.
The model file names no subsystems; reactions are grouped by the subsystem or pathway that their identifiers have in BiGG, VMH, KEGG or MetaCyc, so a group may be only a fragment of its pathway.

1. Lactose galactohydrolase, EC 3.2.1.108, 3.2.1.23
   H2O + LACT ⇌ D-Glucose + Galactose  (cytosol)
   Genes: FH5T_RS14845 and FH5T_RS14820 and FH5T_RS14430 and FH5T_RS06710 and FH5T_RS02425 and FH5T_RS13740 and FH5T_RS12700 and FH5T_RS00900 and FH5T_RS14445 and FH5T_RS12580 and FH5T_RS14795 and FH5T_RS05545 and FH5T_RS17030 and FH5T_RS07110 and FH5T_RS12365

2. Amylomaltase (maltohexaose), EC 2.4.1.25
   Maltose + Maltohexaose ⇌ D-Glucose + Maltoheptaose  (cytosol)
   Genes: FH5T_RS20745

3. UDP-N-acetyl-D-glucosamine pyrophosphohydrolase (periplasm), EC 3.6.1.45
   2 H+ + UMP + N-Acetyl-D-glucosamine1-phosphate → H2O + UDP-N-acetylglucosamine  (cytosol)

Subsystem: Alternate Carbon Metabolism